One subsystem of SRR9220106.asm1 (Gibbons-Lab/2021_microbiome_course_data), a genome-scale metabolic model of an organism or community that the file does not name: 4 reactions and 8 genes.
The model file names no subsystems; reactions are grouped by the subsystem or pathway that their identifiers have in BiGG, VMH, KEGG or MetaCyc, so a group may be only a fragment of its pathway.

- Hydrogen + O2 + Phenylacetyl-CoA → 1,2-Dihydroxy-1,2-dihydrophenylacetyl-CoA in the cytosol. Phenylacetyl-CoA oxygenase/reductase, encoded by k141_27_147 and k141_27_148 and k141_27_149 and k141_27_150 and k141_27_151.
- FAD + H2O + D-phenylalanine + 2 H+ → FADH2 + Ammonium + Phenylpyruvate in the cytosol. D Amino acid dehydrogenase  phe D, encoded by k141_141_29.
- H+ + L-Phenylalanine → CO2 + Phenethylamine in the cytosol. L-Phenylalanine carboxy-lyase (EC 4.1.1.28, 4.1.1.53), encoded by k141_341_1.
- H2O + O2 + Phenethylamine → Hydrogen peroxide + Ammonium + Phenylacetaldehyde in the cytosol. Phenethylamine oxidase (EC 1.4.3.21, 1.4.3.22, 1.4.3.4, 1.4.3.6), encoded by k141_27_145.

Subsystem: Phenylalanine metabolism